1262897.0 (lanl/friendlyNets): Cysteine and methionine metabolism
Organism: Faecalibacterium sp. CAG:74
13 reactions and 13 genes.
The model file names no subsystems; reactions are grouped by the subsystem or pathway that their identifiers have in BiGG, VMH, KEGG or MetaCyc, so a group may be only a fragment of its pathway.

1. acetyl-CoA:L-serine O-acetyltransferase, EC 2.3.1.30
   Acetyl-CoA + L-Serine → CoA + O-Acetyl-L-serine  (cytosol)
   Genes: CDE46590.1

2. O3-acetyl-L-serine:hydrogen-sulfide 2-amino-2-carboxyethyltransferase, EC 2.5.1.47, 2.5.1.65
   H2S + O-Acetyl-L-serine → Acetate + L-Cysteine  (cytosol)
   Genes: CDE47413.1

3. L-Cysteine:2-oxoglutarate aminotransferase, EC 2.6.1.1, 2.6.1.3
   2-Oxoglutarate + L-Cysteine ⇌ Mercaptopyruvate + L-Glutamate  (cytosol)
   Genes: CDE50429.1 or CDE47340.1 or CDE48810.1

4. O-Succinyl-L-homoserine succinate-lyase (adding cysteine), EC 2.5.1.48, 4.2.99.9
   L-Cysteine + O-Succinyl-L-homoserine ⇌ (2R)-2-azaniumyl-4-{[(2R)-2-azaniumyl-2-carboxylatoethyl]sulfanyl}butanoate + Succinate + H+  (cytosol)
   Genes: CDE52024.1 or CDE48677.1 or CDE48676.1

5. Methylthioadenosine methylthioribohydrolase, EC 3.2.2.16, 3.2.2.9
   5-Methylthioadenosine + H2O ⇌ Adenine + 5-Methylthio-D-ribose  (cytosol)
   Genes: CDE46379.1 and CDE46379.1

6. S-Adenosyl-L-homocysteine homocysteinylribohydrolase, EC 3.2.2.9
   S-Adenosyl-homocysteine + H2O ⇌ Adenine + S-Ribosylhomocysteine  (cytosol)
   Genes: CDE46379.1

7. O-acetyl-L-homoserine acetate-lyase (L-homocysteine forming)
   O-Acetyl-L-homoserine + H2S2O3 + trdrd → Acetate + H+ + Sulfite + Homocysteine + trdox  (cytosol)
   Genes: CDE52024.1 or CDE48677.1 or CDE48676.1

8. 5-Methyltetrahydrofolate:L-homocysteine S-methyltransferase, EC 2.1.1.13
   Homocysteine + 5-Methyltetrahydrofolate ⇌ L-Methionine + Tetrahydrofolate  (cytosol)
   Genes: CDE48322.1 or CDE48323.1

9. ATP:L-methionine S-adenosyltransferase, EC 2.5.1.6
   H2O + ATP + L-Methionine → S-Adenosyl-L-methionine + Phosphate + PPi + H+  (cytosol)
   Genes: CDE47914.1

10. O-acetyl-L-homoserine:hydrogen sulfide S-(3-amino-3-carboxypropyl)transferase, EC 2.5.1.49, 4.2.99.10
   H2S + O-Acetyl-L-homoserine → Acetate + Homocysteine  (cytosol)
   Genes: CDE52024.1 or CDE48677.1 or CDE48676.1

11. Succinyl-CoA:L-homoserine O-succinyltransferase, EC 2.3.1.46
   Succinyl-CoA + L-Homoserine → CoA + O-Succinyl-L-homoserine  (cytosol)
   Genes: CDE48316.1

12. O4-succinyl-L-homoserine:hydrogen sulfide S-(3-amino-3-carboxypropyl)transferase, EC 2.5.1.-, 2.5.1.48
   O-Succinyl-L-homoserine + H2S → Succinate + Homocysteine  (cytosol)
   Genes: CDE52024.1 or CDE48677.1 or CDE48676.1

13. S-Adenosyl-L-homocysteine hydrolase, EC 3.3.1.1
   H2O + S-Adenosyl-homocysteine → Homocysteine + Adenosine  (cytosol)